Nitrosomonas_0 (cgj-tang/MAMBO_MCMC_run): Metabolism of xenobiotics by cytochrome P450
Organism: Nitrosomonas europaea ATCC 19718
19 reactions and 2 genes.
The model file names no subsystems; reactions are grouped by the subsystem or pathway that their identifiers have in BiGG, VMH, KEGG or MetaCyc, so a group may be only a fragment of its pathway.

1. 1 1 dichloroethylene epoxide glutathione S chloroepoxyethyltransferase 2 S glutathionylacetyl chloride forming, EC 2.5.1.18
   GSH + 2,2-Dichlorooxirane ⇌ H+ + Cl- + 2-(S-Glutathionyl)acetyl chloride  (cytosol_0)
   Genes: fig|228410.6.peg.2197

2. chloroacetyl chloride glutathione S chloroacetyltransferase, EC 2.5.1.18
   GSH + Chloroacetyl chloride ⇌ H+ + Cl- + S-(2-Chloroacetyl)glutathione  (cytosol_0)
   Genes: fig|228410.6.peg.2197

3. 2 S glutathionylacetyl chloride glutathione 2 S glutathionylacetyltransferase, EC 2.5.1.18
   GSH + 2-(S-Glutathionyl)acetyl chloride ⇌ H+ + Cl- + 2-(S-Glutathionyl)acetyl glutathione  (cytosol_0)
   Genes: fig|228410.6.peg.2197

4. trichloroethene glutathione S 1 2 dichlorovinyltransferase, EC 2.5.1.18
   GSH + TCE ⇌ H+ + Cl- + DCVG  (cytosol_0)
   Genes: fig|228410.6.peg.2197

5. 1R glutathionyl 2R hydroxy 1 2 dihydronaphthalene glutathione lyase epoxide forming, EC 2.5.1.18
   GSH + (1S,2R)-Naphthalene epoxide ⇌ (1R)-Glutathionyl-(2R)-hydroxy-1,2-dihydronaphthalene  (cytosol_0)
   Genes: fig|228410.6.peg.2197

6. 1 nitro 7 hydroxy 8 glutathionyl 7 8 dihydronaphthalene glutathione lyase epoxide forming, EC 2.5.1.18
   GSH + 1-Nitronaphthalene-7,8-oxide ⇌ 1-Nitro-7-hydroxy-8-glutathionyl-7,8-dihydronaphthalene  (cytosol_0)
   Genes: fig|228410.6.peg.2197

7. 1 2 dibromoethane glutathione ethylenetransferase episulfonium forming, EC 2.5.1.18
   GSH + 1,2-Dibromoethane ⇌ H+ + 2 HBr + Glutathione episulfonium ion  (cytosol_0)
   Genes: fig|228410.6.peg.2197

8. 2 bromoacetaldehyde glutathione S formylmethyltransferase, EC 2.5.1.18
   GSH + 2-Bromoacetaldehyde ⇌ H+ + HBr + S-(Formylmethyl)glutathione  (cytosol_0)
   Genes: fig|228410.6.peg.2197

9. 1 nitro 7 glutathionyl 8 hydroxy 7 8 dihydronaphthalene glutathione lyase epoxide forming, EC 2.5.1.18
   GSH + 1-Nitronaphthalene-7,8-oxide ⇌ 1-Nitro-7-glutathionyl-8-hydroxy-7,8-dihydronaphthalene  (cytosol_0)
   Genes: fig|228410.6.peg.2197

10. 1R hydroxy 2R glutathionyl 1 2 dihydronaphthalene glutathione lyase epoxide forming, EC 2.5.1.18
   GSH + (1R,2S)-Naphthalene epoxide ⇌ (1R)-Hydroxy-(2R)-glutathionyl-1,2-dihydronaphthalene  (cytosol_0)
   Genes: fig|228410.6.peg.2197

11. 1 nitro 5 hydroxy 6 glutathionyl 5 6 dihydronaphthalene glutathione lyase epoxide forming, EC 2.5.1.18
   GSH + 1-Nitronaphthalene-5,6-oxide ⇌ 1-Nitro-5-hydroxy-6-glutathionyl-5,6-dihydronaphthalene  (cytosol_0)
   Genes: fig|228410.6.peg.2197

12. S 2 2 dichloro 1 hydroxyethyl glutathione 2 2 dichloroacetaldehyde lyase glutathione forming, EC 2.5.1.18
   GSH + 2,2-Dichloroacetaldehyde ⇌ S-(2,2-Dichloro-1-hydroxy)ethyl glutathione  (cytosol_0)
   Genes: fig|228410.6.peg.2197

13. 1 nitro 5 glutathionyl 6 hydroxy 5 6 dihydronaphthalene glutathione lyase epoxide forming, EC 2.5.1.18
   GSH + 1-Nitronaphthalene-5,6-oxide ⇌ 1-Nitro-5-glutathionyl-6-hydroxy-5,6-dihydronaphthalene  (cytosol_0)
   Genes: fig|228410.6.peg.2197

14. 3 4 dihydro 3 hydroxy 4 S glutathionyl bromobenzene glutathione lyase epoxide forming, EC 2.5.1.18
   GSH + Bromobenzene-3,4-oxide ⇌ 3,4-Dihydro-3-hydroxy-4-S-glutathionyl bromobenzene  (cytosol_0)
   Genes: fig|228410.6.peg.2197

15. 1S hydroxy 2S glutathionyl 1 2 dihydronaphthalene glutathione lyase epoxide forming, EC 2.5.1.18
   GSH + (1S,2R)-Naphthalene epoxide ⇌ (1S)-Hydroxy-(2S)-glutathionyl-1,2-dihydronaphthalene  (cytosol_0)
   Genes: fig|228410.6.peg.2197

16. Trichloroethanol:NAD+ oxidoreductase, EC 1.1.1.1
   NADH + H+ + Chloral hydrate ⇌ H2O + NAD + Trichloroethanol  (cytosol_0)
   Genes: fig|228410.6.peg.921

17. 7 8 dihydro 7 hydroxy 8 S glutathionyl benzoapyrene hydrolase, EC 2.5.1.18
   GSH + Benzo[a]pyrene-7,8-diol ⇌ H2O + 7,8-Dihydro-7-hydroxy-8-S-glutathionyl-benzo[a]pyrene  (cytosol_0)
   Genes: fig|228410.6.peg.2197

18. 2 3 dihydro 2 S glutathionyl 3 hydroxy bromobenzene glutathione lyase epoxide forming, EC 2.5.1.18
   GSH + Bromobenzene-2,3-oxide ⇌ 2,3-Dihydro-2-S-glutathionyl-3-hydroxy bromobenzene  (cytosol_0)
   Genes: fig|228410.6.peg.2197

19. 4 5 dihydro 4 hydroxy 5 S glutathionyl benzoapyrene glutathione lyase epoxide forming, EC 2.5.1.18
   GSH + Benzo[a]pyrene-4,5-oxide ⇌ 4,5-Dihydro-4-hydroxy-5-S-glutathionyl-benzo[a]pyrene  (cytosol_0)
   Genes: fig|228410.6.peg.2197